Citric acid cycle in Paracoccus yeei ATCC BAA-599
Subsystem of AGORA 1.03 Paracoccus yeei ATCC BAA-599, a genome-scale metabolic model of Paracoccus yeei ATCC BAA-599. It holds 17 reactions and 17 genes.

1. Aconitase (ACONT), EC 4.2.1.3
   Citrate ⇌ Isocitrate  (cytosol)
   Genes: unknown genes and (g.242186.CDS.3882 or g.242186.CDS.3023 or g.242186.CDS.2447) and unknown genes

2. aconitase (half-reaction B, Isocitrate hydro-lyase) (ACONTb), EC 4.2.1.3
   cis-Aconitate + Water ⇌ Isocitrate  (cytosol)
   Genes: unknown gene and (g.242186.CDS.3023 or g.242186.CDS.3882 or g.242186.CDS.2447)

3. aconitase (half-reaction A, Citrate hydro-lyase) (ACONTa), EC 4.2.1.3
   Citrate ⇌ cis-Aconitate + Water  (cytosol)
   Genes: unknown gene and (g.242186.CDS.3882 or g.242186.CDS.3023 or g.242186.CDS.2447)

4. Oxaloacetate synthase, reversible (OAASr)
   Citrate + Coenzyme A + proton ⇌ Acetyl-CoA + Water + Oxaloacetate  (cytosol)
   Genes: g.242186.CDS.293 or g.242186.CDS.666

5. Malate Dehydrogenase (MDH), EC 1.1.1.299, 1.1.1.37
   (S)-malate(2-) + Nicotinamide adenine dinucleotide ⇌ proton + Nicotinamide adenine dinucleotide - reduced + Oxaloacetate  (cytosol)
   Genes: (g.242186.CDS.881 or g.242186.CDS.1804) or (g.242186.CDS.881 or g.242186.CDS.1804)

6. ITP oxaloacetate carboxy lyase adding ITP phosphoenolpyruvate forming, irreversible (OAACLi)
   ITP(3-) + Oxaloacetate → carbon dioxide + IDP(3-) + Phosphoenolpyruvate  (cytosol)
   Genes: g.242186.CDS.95

7. phosphoenolpyruvate carboxykinase (PPCKr)
   ATP + Oxaloacetate ⇌ ADP + carbon dioxide + Phosphoenolpyruvate  (cytosol)
   Genes: g.242186.CDS.189

8. succinate dehyrdogenase (SUCD4)
   Flavin adenine dinucleotide reduced + Ubiquinone-8 ⇌ Flavin adenine dinucleotide oxidized + Ubiquinol-8  (cytosol)
   Genes: (g.242186.CDS.836 and g.242186.CDS.448) or g.242186.CDS.287 or g.242186.CDS.804

9. 3-Carboxy-1-hydroxypropyl-ThPP:lipoamide (3CARLPDH)
   3-Carboxy-1-hydroxypropyl-ThPP + lipoamide ⇌ S-Succinyldihydrolipoamide + Thiamine diphosphate  (cytosol)
   Genes: g.242186.CDS.594

10. 2-oxoglutarate dehydrogenase (r0163c)
   2-Oxoglutarate + proton + Thiamine diphosphate → 3-Carboxy-1-hydroxypropyl-ThPP + carbon dioxide  (cytosol)
   Genes: g.242186.CDS.594

11. fumarate reductase (FRD2)
   Fumarate + Menaquinol 8 → Menaquinone 8 + Succinate  (cytosol)
   Genes: g.242186.CDS.448 or (unknown gene and g.242186.CDS.804 and unknown genes and g.242186.CDS.287 and unknown gene) or (g.242186.CDS.448 and g.242186.CDS.836)

12. succinate dehydrogenase (SUCD1), EC 1.3.5.1
   Flavin adenine dinucleotide oxidized + Succinate ⇌ Flavin adenine dinucleotide reduced + Fumarate  (cytosol)
   Genes: g.242186.CDS.287 or g.242186.CDS.804 or (g.242186.CDS.836 and unknown gene and g.242186.CDS.448)

13. fumarate reductase (FRD3), EC 1.3.99.1
   2-Demethylmenaquinol 8 + Fumarate → 2-Demethylmenaquinone 8 + Succinate  (cytosol)
   Genes: g.242186.CDS.448 or (unknown gene and g.242186.CDS.287 and unknown genes and g.242186.CDS.804 and unknown gene) or (g.242186.CDS.448 and g.242186.CDS.836)

14. succinate dehydrogenase (irreversible) (SUCDi)
   Ubiquinone-8 + Succinate → Fumarate + Ubiquinol-8  (cytosol)
   Genes: g.242186.CDS.448 or (unknown gene and g.242186.CDS.804 and unknown genes and g.242186.CDS.287 and unknown gene) or (g.242186.CDS.836 and g.242186.CDS.448)

15. fumarate reductase (FRD7)
   Fumarate + Ubiquinol-8 → Ubiquinone-8 + Succinate  (cytosol)

16. succinyl-CoA synthetase (ADP-forming) (SUCOAS), EC 6.2.1.5
   ATP + Coenzyme A + Succinate ⇌ ADP + hydrogenphosphate + Succinyl-CoA  (cytosol)
   Genes: g.242186.CDS.895 and g.242186.CDS.143

17. Fumarase (FUM), EC 4.2.1.2
   Fumarate + Water ⇌ (S)-malate(2-)  (cytosol)
   Genes: g.242186.CDS.3040